One subsystem of Gut microbiome atlas model msp_0092, a genome-scale metabolic model of Sutterella wadsworthensis 1 (metagenomic species pangenome msp_0092): 11 reactions.
The model file names no subsystems; reactions are grouped by the subsystem or pathway that their identifiers have in BiGG, VMH, KEGG or MetaCyc, so a group may be only a fragment of its pathway.

reaction | equation | compartment | EC | gene rule | PMID
beta-D-Glucoside glucohydrolase | H2O + CELB → 2 beta-D-Glucose | cytosol | 3.2.1.21 | - | -
alpha-D-Glucoside glucohydrolase | H2O + Maltose → 2 D-Glucose | cytosol | 3.2.1.20 | - | -
Amylomaltase (maltotriose) | Maltose + Amylotriose ⇌ D-Glucose + Maltotetraose | cytosol | 2.4.1.25 | - | -
Amylomaltase (maltotetraose) | Maltose + Maltotetraose ⇌ D-Glucose + Maltopentaose | cytosol | 2.4.1.25 | - | -
Amylomaltase (maltopentaose) | Maltose + Maltopentaose ⇌ D-Glucose + Maltohexaose | cytosol | 2.4.1.25 | - | -
1,4-beta-D-Glucan glucohydrolase | H2O + CELB → 2 D-Glucose | cytosol | 3.2.1.74, 3.2.1.21 | - | -
beta-D-Glucose 1-phosphate 1,6-phosphomutase | beta-D-Glucose 1-phosphate ⇌ beta-D-Glucose 6-phosphate | cytosol | 5.4.2.6 | - | -
Protein-N(pai)-phosphohistidine:sugar N(pai)-phosphotransferase | H+ + Sucrose + Protein N-pros-phosphohistidine → 6-Phosphosucrose + Protein histidine | cytosol | 2.7.1.69 | - | -
1,4-alpha-D-Glucan:orthophosphate alpha-D-glucosyltransferase | Phosphate + H+ + Starch ⇌ Glucose-1-phosphate + Amylose | cytosol | 2.4.1.1 | - | -
ATP:alpha-D-glucose-1-phosphate adenyltransferase | ATP + Glucose-1-phosphate ⇌ PPi + ADPglucose | cytosol | 2.7.7.27 | - | -
D-Glucoside glucohydrolase | H2O + D-Glucoside → D-Glucose + ROH | cytosol | 3.2.1.21 | - | -

Subsystem: Starch and sucrose metabolism